One subsystem of EMBL GEMs Bacillus timonensis MM10403188, a genome-scale metabolic model of Bacillus timonensis MM10403188: 16 reactions and 13 genes.
The model file names no subsystems; reactions are grouped by the subsystem or pathway that their identifiers have in BiGG, VMH, KEGG or MetaCyc, so a group may be only a fragment of its pathway.

- O2 + 1 2 dihydroxy 3 keto 5 methylthiopentene => Formate + 2-keto-4-methylthiobutyrate in the cytosol. 1 2 dihydroxy 3 keto 5 methylthiopentene dioxygenase  2 keto 4 methylthiobutyrate, encoded by WP_010283262.1.
- Acetyl-CoA + L-Homoserine <=> CoA + O Acetyl L homoserine in the cytosol. Homoserine O trans acetylase (EC 2.3.1.31), encoded by WP_010281938.1 or WP_010677619.1.
- Hydrogen sulfide + O Acetyl L homoserine => Acetate + H+ + L-Homocysteine in the cytosol. O acetylhomoserine  thiol  lyase (EC 2.5.1.49), encoded by WP_010284735.1 or WP_010676456.1 or WP_010677619.1.
- L-Cysteine + O Acetyl L homoserine => Acetate + L-Cystathionine + H+ in the cytosol. Metb1 (EC 2.5.1.48), encoded by WP_010284735.1.
- L-Cystathionine + H2O => 2-Oxobutanoate + L-Cysteine + Ammonium in the cytosol. Cystathionine g lyase (EC 4.4.1.1), encoded by WP_010284735.1.
- L-Cysteine + O-Succinyl-L-homoserine => L-Cystathionine + H+ + Succinate in the cytosol. O-succinylhomoserine lyase (L-cysteine) (EC 2.5.1.48), encoded by WP_010284735.1 or WP_010677619.1.
- L-Cystathionine + H2O => L-Homocysteine + Ammonium + Pyruvate in the cytosol. Cystathionine b-lyase (EC 4.4.1.8), encoded by WP_010280467.1 or WP_010676653.1 or WP_010677981.1.
- L-Homoserine + Succinyl-CoA => CoA + O-Succinyl-L-homoserine in the cytosol. Homoserine O-succinyltransferase (EC 2.3.1.46), encoded by WP_010283949.1.
- Hydrogen sulfide + O-Succinyl-L-homoserine => H+ + L-Homocysteine + Succinate in the cytosol. O-succinylhomoserine lyase (H2S) (EC 2.5.1.48), encoded by WP_010284735.1 or WP_010677619.1.
- H2O + O-Succinyl-L-homoserine => 2-Oxobutanoate + H+ + Ammonium + Succinate in the cytosol. O succinylhomoserine lyase  elimination   reversible (EC 4.2.99.9), encoded by WP_010284735.1 or WP_010677981.1.
- ATP + H2O + L-Methionine => S-Adenosyl-L-methionine + Phosphate + Diphosphate in the cytosol. Methionine adenosyltransferase (EC 2.5.1.6), encoded by WP_010678498.1.
- S-Adenosyl-L-methionine + Cytosine <=> S-Adenosyl-L-homocysteine + H+ + 5-Methylcytosine in the cytosol. Cytosine 5 methyltransferase (EC 2.1.1.37), no gene assigned.
- S-Adenosyl-L-homocysteine + H2O => Adenine + S-Ribosyl-L-homocysteine in the cytosol. S-adenosylhomocysteine nucleosidase (EC 3.2.2.9), encoded by WP_010678217.1.
- S-Ribosyl-L-homocysteine => 4,5-dihydroxy-2,3-pentanedione + L-Homocysteine in the cytosol. S-ribosylhomocysteine cleavage enzyme (EC 4.4.1.21), encoded by WP_010678511.1.
- 4,5-dihydroxy-2,3-pentanedione => H2O + 4-hydroxy-5-methyl-3(2H)-furanone in the cytosol. 4,5-dihydroxy-2,3-pentanedione cyclization (spontaneous), spontaneous (no gene).
- H2O + L-Methionine => 2-Oxobutanoate + Ammonium + Methanethiol in the cytosol. Methionine g lyase (EC 4.4.1.11), encoded by WP_010678441.1.

Subsystem: Methionine Metabolism